Transport, periplasmatic in Escherichia coli LF82 (part 1 of 6)
Subsystem of AGORA2 Escherichia coli LF82, a genome-scale metabolic model of Escherichia coli LF82, version 2.01. It holds 1139 reactions.

- 1,5-Diaminopentane [extracellular space] ⇌ 1,5-Diaminopentane [periplasm]. 1,5-Diaminopentane diffusion extracellular to periplasm, no gene assigned.
- 1,5-Diaminopentane [cytosol] + proton [periplasm] + L-lysine [periplasm] ⇌ 1,5-Diaminopentane [periplasm] + proton [cytosol] + L-lysine [cytosol]. Lysine/Cadaverine antiporter, periplasmatic, no gene assigned.
- proton [periplasm] + L-lysine [periplasm] ⇌ proton [cytosol] + L-lysine [cytosol]. L-lysine reversible transport via proton symport, periplasmatic, no gene assigned.
- proton [periplasm] + L-lysine [cytosol] → proton [cytosol] + L-lysine [periplasm]. L-lysine transport out via proton antiport (cytoplasm to extracellular), periplasmatic, no gene assigned.
- L-lysine [extracellular space] ⇌ L-lysine [periplasm]. L-lysine diffusion extracellular to periplasm, no gene assigned.
- 1,5-Diaminopentane [cytosol] → 1,5-Diaminopentane [periplasm]. 1,5-Diaminopentane (cadaverine) export, periplasmatic, no gene assigned.
- 1-hydroxy S-ibuprofen-glucuronide [extracellular space] ⇌ 1-hydroxy S-ibuprofen-glucuronide [periplasm]. 1-hydroxy S-ibuprofen-glucuronide diffusion extracellular to periplasm, no gene assigned.
- 1-hydroxy S-ibuprofen-glucuronide [periplasm] + proton [periplasm] → 1-hydroxy S-ibuprofen-glucuronide [cytosol] + proton [cytosol]. Glucuronate transport in via proton symport (in),1-hydroxy S-ibuprofen-glucuronide, periplasmatic, no gene assigned.
- 1-hydroxy S-ibuprofen [cytosol] → 1-hydroxy S-ibuprofen [periplasm]. beta-glucuronidase reaction product export,1-hydroxy S-ibuprofen, periplasmatic, no gene assigned.
- 1-hydroxy S-ibuprofen [extracellular space] ⇌ 1-hydroxy S-ibuprofen [periplasm]. 1-hydroxy S-ibuprofen diffusion extracellular to periplasm, no gene assigned.
- 1-OH-midazolam-glucuronide [extracellular space] ⇌ 1-OH-midazolam-glucuronide [periplasm]. 1-OH-midazolam-glucuronide diffusion extracellular to periplasm, no gene assigned.
- 1-OH-midazolam-glucuronide [periplasm] + proton [periplasm] → 1-OH-midazolam-glucuronide [cytosol] + proton [cytosol]. Glucuronate transport in via proton symport 1-OH-midazolam-glucuronide, periplasmatic, no gene assigned.
- 1-OH-midazolam [cytosol] → 1-OH-midazolam [periplasm]. beta-glucuronidase reaction product export 1-OH-midazolam, periplasmatic, no gene assigned.
- 1-OH-midazolam [extracellular space] ⇌ 1-OH-midazolam [periplasm]. 1-OH-midazolam diffusion extracellular to periplasm, no gene assigned.
- 2-Dehydro-3-deoxy-D-gluconate [extracellular space] ⇌ 2-Dehydro-3-deoxy-D-gluconate [periplasm]. 2-Dehydro-3-deoxy-D-gluconate diffusion extracellular to periplasm, no gene assigned.
- 2-Dehydro-3-deoxy-D-gluconate [periplasm] + proton [periplasm] ⇌ 2-Dehydro-3-deoxy-D-gluconate [cytosol] + proton [cytosol]. 2-dehydro-3-deoxy-D-gluconate transport via proton symport, reversible, periplasmatic, no gene assigned.
- 2-Demethylmenaquinone 8 [extracellular space] ⇌ 2-Demethylmenaquinone 8 [periplasm]. 2-Demethylmenaquinone 8 diffusion extracellular to periplasm, no gene assigned.
- 2-Demethylmenaquinone 8 [periplasm] + ATP [cytosol] + Water [cytosol] → 2-Demethylmenaquinone 8 [cytosol] + ADP [cytosol] + proton [cytosol] + hydrogenphosphate [cytosol]. 2-Demethylmenaquinone 8 uptake via ABC transporter, periplasmatic, no gene assigned.
- 2-hydroxy-atorvastatin-acyl-glucuronide [extracellular space] ⇌ 2-hydroxy-atorvastatin-acyl-glucuronide [periplasm]. 2-hydroxy-atorvastatin-acyl-glucuronide diffusion extracellular to periplasm, no gene assigned.
- 2-hydroxy-atorvastatin-acyl-glucuronide [periplasm] + proton [periplasm] → 2-hydroxy-atorvastatin-acyl-glucuronide [cytosol] + proton [cytosol]. Glucuronate transport in via proton symport 2-hydroxy-atorvastatin-acyl-glucuronide, periplasmatic, no gene assigned.
- 2-hydroxy-atorvastatin-acid / ortho-hydroxy-atorvastatin acid [cytosol] → 2-hydroxy-atorvastatin-acid / ortho-hydroxy-atorvastatin acid [periplasm]. beta-glucuronidase reaction product export 2-hydroxy-atorvastatin-acid / ortho-hydroxy-atorvastatin acid, periplasmatic, no gene assigned.
- 2-hydroxy-atorvastatin-acid / ortho-hydroxy-atorvastatin acid [extracellular space] ⇌ 2-hydroxy-atorvastatin-acid / ortho-hydroxy-atorvastatin acid [periplasm]. 2-hydroxy-atorvastatin-acid / ortho-hydroxy-atorvastatin acid diffusion extracellular to periplasm, no gene assigned.
- 2-hydroxy-atorvastatin-lactone-glucuronide [extracellular space] ⇌ 2-hydroxy-atorvastatin-lactone-glucuronide [periplasm]. 2-hydroxy-atorvastatin-lactone-glucuronide diffusion extracellular to periplasm, no gene assigned.
- 2-hydroxy-atorvastatin-lactone-glucuronide [periplasm] + proton [periplasm] → 2-hydroxy-atorvastatin-lactone-glucuronide [cytosol] + proton [cytosol]. Glucuronate transport in via proton symport 2-hydroxy-atorvastatin-lactone-glucuronide, periplasmatic, no gene assigned.
- 2-hydroxy-atorvastatin-lactone / ortho-hydroxy-atorvastatin lactone [cytosol] → 2-hydroxy-atorvastatin-lactone / ortho-hydroxy-atorvastatin lactone [periplasm]. beta-glucuronidase reaction product export 2-hydroxy-atorvastatin-lactone / ortho-hydroxy-atorvastatin lactone, periplasmatic, no gene assigned.
- 2-hydroxy-atorvastatin-lactone / ortho-hydroxy-atorvastatin lactone [extracellular space] ⇌ 2-hydroxy-atorvastatin-lactone / ortho-hydroxy-atorvastatin lactone [periplasm]. 2-hydroxy-atorvastatin-lactone / ortho-hydroxy-atorvastatin lactone diffusion extracellular to periplasm, no gene assigned.
- 2-hydroxy S-ibuprofen-glucuronide [extracellular space] ⇌ 2-hydroxy S-ibuprofen-glucuronide [periplasm]. 2-hydroxy S-ibuprofen-glucuronide diffusion extracellular to periplasm, no gene assigned.
- 2-hydroxy S-ibuprofen-glucuronide [periplasm] + proton [periplasm] → 2-hydroxy S-ibuprofen-glucuronide [cytosol] + proton [cytosol]. Glucuronate transport in via proton symport (in),2-hydroxy S-ibuprofen-glucuronide, periplasmatic, no gene assigned.
- 2-hydroxy-S-ibuprofen [cytosol] → 2-hydroxy-S-ibuprofen [periplasm]. beta-glucuronidase reaction product export,2-hydroxy-S-ibuprofen, periplasmatic, no gene assigned.
- 2-hydroxy-S-ibuprofen [extracellular space] ⇌ 2-hydroxy-S-ibuprofen [periplasm]. 2-hydroxy-S-ibuprofen diffusion extracellular to periplasm, no gene assigned.
- 2-Hydroxyphenylacetate [extracellular space] ⇌ 2-Hydroxyphenylacetate [periplasm]. 2-Hydroxyphenylacetate diffusion extracellular to periplasm, no gene assigned.
- 2-Hydroxyphenylacetate [periplasm] + proton [periplasm] ⇌ 2-Hydroxyphenylacetate [cytosol] + proton [cytosol]. 2-Hydroxyphenylacetate transport in via proton symport reversible, periplasmatic, no gene assigned.
- 2-Oxobutanoate [extracellular space] ⇌ 2-Oxobutanoate [periplasm]. 2-Oxobutanoate diffusion extracellular to periplasm, no gene assigned.
- 2-Oxobutanoate [periplasm] + proton [periplasm] ⇌ 2-Oxobutanoate [cytosol] + proton [cytosol]. 2-Oxobutanoate transport via proton symport, reversible, periplasmatic, no gene assigned.
- 2-Hydroxy Carbamazepine Glucuronide [extracellular space] ⇌ 2-Hydroxy Carbamazepine Glucuronide [periplasm]. 2-Hydroxy Carbamazepine Glucuronide diffusion extracellular to periplasm, no gene assigned.
- 2-Hydroxy Carbamazepine Glucuronide [periplasm] + proton [periplasm] → 2-Hydroxy Carbamazepine Glucuronide [cytosol] + proton [cytosol]. Glucuronate transport in via proton symport 2-Hydroxy Carbamazepine Glucuronide, periplasmatic, no gene assigned.
- 2-Hydroxycarbamazepine [cytosol] → 2-Hydroxycarbamazepine [periplasm]. beta-glucuronidase reaction product export 2-Hydroxycarbamazepine, periplasmatic, no gene assigned.
- 2-Hydroxycarbamazepine [extracellular space] ⇌ 2-Hydroxycarbamazepine [periplasm]. 2-Hydroxycarbamazepine diffusion extracellular to periplasm, no gene assigned.
- 2-Hydroxymetronidazole Glucuronide [extracellular space] ⇌ 2-Hydroxymetronidazole Glucuronide [periplasm]. 2-Hydroxymetronidazole Glucuronide diffusion extracellular to periplasm, no gene assigned.
- 2-Hydroxymetronidazole Glucuronide [periplasm] + proton [periplasm] → 2-Hydroxymetronidazole Glucuronide [cytosol] + proton [cytosol]. Glucuronate transport in via proton symport 2-Hydroxymetronidazole Glucuronide, periplasmatic, no gene assigned.
- 2-Hydroxymetronidazole [cytosol] → 2-Hydroxymetronidazole [periplasm]. beta-glucuronidase reaction product export 2-Hydroxymetronidazole, periplasmatic, no gene assigned.
- 2-Hydroxymetronidazole [extracellular space] ⇌ 2-Hydroxymetronidazole [periplasm]. 2-Hydroxymetronidazole diffusion extracellular to periplasm, no gene assigned.
- 3-hydroxy S-ibuprofen-glucuronide [extracellular space] ⇌ 3-hydroxy S-ibuprofen-glucuronide [periplasm]. 3-hydroxy S-ibuprofen-glucuronide diffusion extracellular to periplasm, no gene assigned.
- 3-hydroxy S-ibuprofen-glucuronide [periplasm] + proton [periplasm] → 3-hydroxy S-ibuprofen-glucuronide [cytosol] + proton [cytosol]. Glucuronate transport in via proton symport (in),3-hydroxy S-ibuprofen-glucuronide, periplasmatic, no gene assigned.
- 3-hydroxy S-ibuprofen [cytosol] → 3-hydroxy S-ibuprofen [periplasm]. beta-glucuronidase reaction product export,3-hydroxy S-ibuprofen, periplasmatic, no gene assigned.
- 3-hydroxy S-ibuprofen [extracellular space] ⇌ 3-hydroxy S-ibuprofen [periplasm]. 3-hydroxy S-ibuprofen diffusion extracellular to periplasm, no gene assigned.
- 3-methoxy-acetaminophen [cytosol] → 3-methoxy-acetaminophen [periplasm]. beta-glucuronidase reaction product export 3-methoxy-acetaminophen, periplasmatic, no gene assigned.
- 3-methoxy-acetaminophen [extracellular space] ⇌ 3-methoxy-acetaminophen [periplasm]. 3-methoxy-acetaminophen diffusion extracellular to periplasm, no gene assigned.
- 3-Hydroxy Carbamazepine Glucuronide [extracellular space] ⇌ 3-Hydroxy Carbamazepine Glucuronide [periplasm]. 3-Hydroxy Carbamazepine Glucuronide diffusion extracellular to periplasm, no gene assigned.
- 3-Hydroxy Carbamazepine Glucuronide [periplasm] + proton [periplasm] → 3-Hydroxy Carbamazepine Glucuronide [cytosol] + proton [cytosol]. Glucuronate transport in via proton symport 3-Hydroxy Carbamazepine Glucuronide, periplasmatic, no gene assigned.
- 3-Hydroxycarbamazepine [cytosol] → 3-Hydroxycarbamazepine [periplasm]. beta-glucuronidase reaction product export 3-Hydroxycarbamazepine, periplasmatic, no gene assigned.
- 3-Hydroxycarbamazepine [extracellular space] ⇌ 3-Hydroxycarbamazepine [periplasm]. 3-Hydroxycarbamazepine diffusion extracellular to periplasm, no gene assigned.
- 3-Hydroxydesloratadine Glucuronide [extracellular space] ⇌ 3-Hydroxydesloratadine Glucuronide [periplasm]. 3-Hydroxydesloratadine Glucuronide diffusion extracellular to periplasm, no gene assigned.
- 3-Hydroxydesloratadine Glucuronide [periplasm] + proton [periplasm] → 3-Hydroxydesloratadine Glucuronide [cytosol] + proton [cytosol]. Glucuronate transport in via proton symport 3-Hydroxydesloratadine Glucuronide, periplasmatic, no gene assigned.
- 3-Hydroxydesloratadine [cytosol] → 3-Hydroxydesloratadine [periplasm]. beta-glucuronidase reaction product export 3-Hydroxydesloratadine, periplasmatic, no gene assigned.
- 3-Hydroxydesloratadine [extracellular space] ⇌ 3-Hydroxydesloratadine [periplasm]. 3-Hydroxydesloratadine diffusion extracellular to periplasm, no gene assigned.
- 3-Hydroxy N-Desethylamiodarone Glucuronide (3-Hydroxy_MDEA_Glc) (M15) [extracellular space] ⇌ 3-Hydroxy N-Desethylamiodarone Glucuronide (3-Hydroxy_MDEA_Glc) (M15) [periplasm]. 3-Hydroxy N-Desethylamiodarone Glucuronide (3-Hydroxy_MDEA_Glc) (M15) diffusion extracellular to periplasm, no gene assigned.
- 3-Hydroxy N-Desethylamiodarone Glucuronide (3-Hydroxy_MDEA_Glc) (M15) [periplasm] + proton [periplasm] → 3-Hydroxy N-Desethylamiodarone Glucuronide (3-Hydroxy_MDEA_Glc) (M15) [cytosol] + proton [cytosol]. Glucuronate transport in via proton symport 3-Hydroxy N-Desethylamiodarone Glucuronide (3-Hydroxy_MDEA_Glc) (M15), periplasmatic, no gene assigned.
- 3-Hydroxy N-Desethylamiodarone (3-Hydroxy_MDEA) (M8) [cytosol] → 3-Hydroxy N-Desethylamiodarone (3-Hydroxy_MDEA) (M8) [periplasm]. beta-glucuronidase reaction product export 3-Hydroxy N-Desethylamiodarone (3-Hydroxy_MDEA) (M8), periplasmatic, no gene assigned.
- 3-Hydroxy N-Desethylamiodarone (3-Hydroxy_MDEA) (M8) [extracellular space] ⇌ 3-Hydroxy N-Desethylamiodarone (3-Hydroxy_MDEA) (M8) [periplasm]. 3-Hydroxy N-Desethylamiodarone (3-Hydroxy_MDEA) (M8) diffusion extracellular to periplasm, no gene assigned.
- 3-Hydroxymorphinan O-Glucuronide [extracellular space] ⇌ 3-Hydroxymorphinan O-Glucuronide [periplasm]. 3-Hydroxymorphinan O-Glucuronide diffusion extracellular to periplasm, no gene assigned.
- 3-Hydroxymorphinan O-Glucuronide [periplasm] + proton [periplasm] → 3-Hydroxymorphinan O-Glucuronide [cytosol] + proton [cytosol]. Glucuronate transport in via proton symport 3-Hydroxymorphinan O-Glucuronide, periplasmatic, no gene assigned.
- 3-Hydroxymorphinan [cytosol] → 3-Hydroxymorphinan [periplasm]. beta-glucuronidase reaction product export 3-Hydroxymorphinan, periplasmatic, no gene assigned.
- 3-Hydroxymorphinan [extracellular space] ⇌ 3-Hydroxymorphinan [periplasm]. 3-Hydroxymorphinan diffusion extracellular to periplasm, no gene assigned.
- 4-Aminobutanoate [extracellular space] ⇌ 4-Aminobutanoate [periplasm]. 4-Aminobutanoate diffusion extracellular to periplasm, no gene assigned.
- 4-Aminobutanoate [periplasm] + proton [periplasm] → 4-Aminobutanoate [cytosol] + proton [cytosol]. 4-aminobutyrate reversible transport in via proton symport, irreversible, periplasmatic, no gene assigned.
- 4-Aminobutanoate [cytosol] + L-glutamate [periplasm] ⇌ 4-Aminobutanoate [periplasm] + L-glutamate [cytosol]. 4-aminobutyrate/glutamate antiport, periplasmatic, no gene assigned.
- 4-Aminobenzoate [extracellular space] ⇌ 4-Aminobenzoate [periplasm]. 4-Aminobenzoate diffusion extracellular to periplasm, no gene assigned.
- 4-Aminobenzoate [periplasm] + proton [periplasm] → 4-Aminobenzoate [cytosol] + proton [cytosol]. 4-aminobenzoic acid transport via proton symport, periplasmatic, no gene assigned.
- 4-Dehydroxytempol 1-O-Glucuronide [extracellular space] ⇌ 4-Dehydroxytempol 1-O-Glucuronide [periplasm]. 4-Dehydroxytempol 1-O-Glucuronide diffusion extracellular to periplasm, no gene assigned.
- 4-Dehydroxytempol 1-O-Glucuronide [periplasm] + proton [periplasm] → 4-Dehydroxytempol 1-O-Glucuronide [cytosol] + proton [cytosol]. Glucuronate transport in via proton symport 4-Dehydroxytempol 1-O-Glucuronide, periplasmatic, no gene assigned.
- 4-Dehydroxytempol [cytosol] → 4-Dehydroxytempol [periplasm]. beta-glucuronidase reaction product export 4-Dehydroxytempol, periplasmatic, no gene assigned.
- 4-Dehydroxytempol [extracellular space] ⇌ 4-Dehydroxytempol [periplasm]. 4-Dehydroxytempol diffusion extracellular to periplasm, no gene assigned.
- 4-OH-midazolam-glucuronide [extracellular space] ⇌ 4-OH-midazolam-glucuronide [periplasm]. 4-OH-midazolam-glucuronide diffusion extracellular to periplasm, no gene assigned.
- 4-OH-midazolam-glucuronide [periplasm] + proton [periplasm] → 4-OH-midazolam-glucuronide [cytosol] + proton [cytosol]. Glucuronate transport in via proton symport 4-OH-midazolam-glucuronide, periplasmatic, no gene assigned.
- 4-OH-midazolam [cytosol] → 4-OH-midazolam [periplasm]. beta-glucuronidase reaction product export 4-OH-midazolam, periplasmatic, no gene assigned.
- 4-OH-midazolam [extracellular space] ⇌ 4-OH-midazolam [periplasm]. 4-OH-midazolam diffusion extracellular to periplasm, no gene assigned.
- 4-Hydroxydiclofenac Glucuronide [extracellular space] ⇌ 4-Hydroxydiclofenac Glucuronide [periplasm]. 4-Hydroxydiclofenac Glucuronide diffusion extracellular to periplasm, no gene assigned.
- 4-Hydroxydiclofenac Glucuronide [periplasm] + proton [periplasm] → 4-Hydroxydiclofenac Glucuronide [cytosol] + proton [cytosol]. Glucuronate transport in via proton symport 4-Hydroxydiclofenac Glucuronide, periplasmatic, no gene assigned.
- 4-Hydroxydiclofenac [cytosol] → 4-Hydroxydiclofenac [periplasm]. beta-glucuronidase reaction product export 4-Hydroxydiclofenac, periplasmatic, no gene assigned.
- 4-Hydroxydiclofenac [extracellular space] ⇌ 4-Hydroxydiclofenac [periplasm]. 4-Hydroxydiclofenac diffusion extracellular to periplasm, no gene assigned.
- 4-Hydroxybenzyl Ketoprofen Glucuronide [extracellular space] ⇌ 4-Hydroxybenzyl Ketoprofen Glucuronide [periplasm]. 4-Hydroxybenzyl Ketoprofen Glucuronide diffusion extracellular to periplasm, no gene assigned.
- 4-Hydroxybenzyl Ketoprofen Glucuronide [periplasm] + proton [periplasm] → 4-Hydroxybenzyl Ketoprofen Glucuronide [cytosol] + proton [cytosol]. Glucuronate transport in via proton symport 4-Hydroxybenzyl Ketoprofen Glucuronide, periplasmatic, no gene assigned.
- 4-Hydroxybenzyl Ketoprofen [cytosol] → 4-Hydroxybenzyl Ketoprofen [periplasm]. beta-glucuronidase reaction product export 4-Hydroxybenzyl Ketoprofen, periplasmatic, no gene assigned.
- 4-Hydroxybenzyl Ketoprofen [extracellular space] ⇌ 4-Hydroxybenzyl Ketoprofen [periplasm]. 4-Hydroxybenzyl Ketoprofen diffusion extracellular to periplasm, no gene assigned.
- 4-Hydroxy Levamisole Glucuronide [extracellular space] ⇌ 4-Hydroxy Levamisole Glucuronide [periplasm]. 4-Hydroxy Levamisole Glucuronide diffusion extracellular to periplasm, no gene assigned.
- 4-Hydroxy Levamisole Glucuronide [periplasm] + proton [periplasm] → 4-Hydroxy Levamisole Glucuronide [cytosol] + proton [cytosol]. Glucuronate transport in via proton symport 4-Hydroxy Levamisole Glucuronide, periplasmatic, no gene assigned.
- 4-Hydroxy Levamisole (M1) [cytosol] → 4-Hydroxy Levamisole (M1) [periplasm]. beta-glucuronidase reaction product export 4-Hydroxy Levamisole (M1), periplasmatic, no gene assigned.
- 4-Hydroxy Levamisole (M1) [extracellular space] ⇌ 4-Hydroxy Levamisole (M1) [periplasm]. 4-Hydroxy Levamisole (M1) diffusion extracellular to periplasm, no gene assigned.
- 4-Hydroxymethamphetamine Glucuronide [extracellular space] ⇌ 4-Hydroxymethamphetamine Glucuronide [periplasm]. 4-Hydroxymethamphetamine Glucuronide diffusion extracellular to periplasm, no gene assigned.
- 4-Hydroxymethamphetamine Glucuronide [periplasm] + proton [periplasm] → 4-Hydroxymethamphetamine Glucuronide [cytosol] + proton [cytosol]. Glucuronate transport in via proton symport 4-Hydroxymethamphetamine Glucuronide, periplasmatic, no gene assigned.
- 4-Hydroxymethamphetamine [cytosol] → 4-Hydroxymethamphetamine [periplasm]. beta-glucuronidase reaction product export 4-Hydroxymethamphetamine, periplasmatic, no gene assigned.
- 4-Hydroxymethamphetamine [extracellular space] ⇌ 4-Hydroxymethamphetamine [periplasm]. 4-Hydroxymethamphetamine diffusion extracellular to periplasm, no gene assigned.
- 4-Hydroxypropranolol Glucuronide [extracellular space] ⇌ 4-Hydroxypropranolol Glucuronide [periplasm]. 4-Hydroxypropranolol Glucuronide diffusion extracellular to periplasm, no gene assigned.
- 4-Hydroxypropranolol Glucuronide [periplasm] + proton [periplasm] → 4-Hydroxypropranolol Glucuronide [cytosol] + proton [cytosol]. Glucuronate transport in via proton symport 4-Hydroxypropranolol Glucuronide, periplasmatic, no gene assigned.
- 4-Hydroxypropanolol [cytosol] → 4-Hydroxypropanolol [periplasm]. beta-glucuronidase reaction product export 4-Hydroxypropanolol, periplasmatic, no gene assigned.
- 4-Hydroxypropanolol [extracellular space] ⇌ 4-Hydroxypropanolol [periplasm]. 4-Hydroxypropanolol diffusion extracellular to periplasm, no gene assigned.
- 4-Hydroxy Triazolam Glucuronide [extracellular space] ⇌ 4-Hydroxy Triazolam Glucuronide [periplasm]. 4-Hydroxy Triazolam Glucuronide diffusion extracellular to periplasm, no gene assigned.
- 4-Hydroxy Triazolam Glucuronide [periplasm] + proton [periplasm] → 4-Hydroxy Triazolam Glucuronide [cytosol] + proton [cytosol]. Glucuronate transport in via proton symport 4-Hydroxy Triazolam Glucuronide, periplasmatic, no gene assigned.
- 4-Hydroxytriazolam [cytosol] → 4-Hydroxytriazolam [periplasm]. beta-glucuronidase reaction product export 4-Hydroxytriazolam, periplasmatic, no gene assigned.
- 4-Hydroxytriazolam [extracellular space] ⇌ 4-Hydroxytriazolam [periplasm]. 4-Hydroxytriazolam diffusion extracellular to periplasm, no gene assigned.
- 4-Hydroxyvoriconazole Glucuronide [extracellular space] ⇌ 4-Hydroxyvoriconazole Glucuronide [periplasm]. 4-Hydroxyvoriconazole Glucuronide diffusion extracellular to periplasm, no gene assigned.
- 4-Hydroxyvoriconazole Glucuronide [periplasm] + proton [periplasm] → 4-Hydroxyvoriconazole Glucuronide [cytosol] + proton [cytosol]. Glucuronate transport in via proton symport 4-Hydroxyvoriconazole Glucuronide, periplasmatic, no gene assigned.
- 4-Hydroxyvoriconazole [cytosol] → 4-Hydroxyvoriconazole [periplasm]. beta-glucuronidase reaction product export 4-Hydroxyvoriconazole, periplasmatic, no gene assigned.
- 4-Hydroxyvoriconazole [extracellular space] ⇌ 4-Hydroxyvoriconazole [periplasm]. 4-Hydroxyvoriconazole diffusion extracellular to periplasm, no gene assigned.
- 5-Aminosalicylic Acid (Mesalamine) [extracellular space] ⇌ 5-Aminosalicylic Acid (Mesalamine) [periplasm]. 5-aminosalicylic acid (Mesalamine) diffusion extracellular to periplasm, no gene assigned.
- 5-Aminosalicylic Acid (Mesalamine) [periplasm] ⇌ 5-Aminosalicylic Acid (Mesalamine) [cytosol]. 5-aminosalicylic acid permease, periplasmatic, no gene assigned.
- 5-Fluorouracil [extracellular space] ⇌ 5-Fluorouracil [periplasm]. 5-Fluorouracil diffusion extracellular to periplasm, no gene assigned.
- 5-Fluorouracil [periplasm] ⇌ 5-Fluorouracil [cytosol]. 5-Fluorouracil transport via Faciliated Diffusion, periplasmatic, no gene assigned.
- 5-Methylthioadenosine [extracellular space] ⇌ 5-Methylthioadenosine [periplasm]. 5-Methylthioadenosine diffusion extracellular to periplasm, no gene assigned.
- 5-Methylthioadenosine [periplasm] ⇌ 5-Methylthioadenosine [cytosol]. Transport of 5-S-Methyl-5-Thioadenosine, periplasmatic, no gene assigned.
- 5-Methyltetrahydrofolate [extracellular space] ⇌ 5-Methyltetrahydrofolate [periplasm]. 5-Methyltetrahydrofolate diffusion extracellular to periplasm, no gene assigned.
- 5-hydroxy-fluvastatin-glucuronide [extracellular space] ⇌ 5-hydroxy-fluvastatin-glucuronide [periplasm]. 5-hydroxy-fluvastatin-glucuronide diffusion extracellular to periplasm, no gene assigned.
- 5-hydroxy-fluvastatin-glucuronide [periplasm] + proton [periplasm] → 5-hydroxy-fluvastatin-glucuronide [cytosol] + proton [cytosol]. Glucuronate transport in via proton symport 5-hydroxy-fluvastatin-glucuronide, periplasmatic, no gene assigned.
- 5-hydroxy-fluvastatin [cytosol] → 5-hydroxy-fluvastatin [periplasm]. beta-glucuronidase reaction product export 5-hydroxy-fluvastatin, periplasmatic, no gene assigned.
- 5-hydroxy-fluvastatin [extracellular space] ⇌ 5-hydroxy-fluvastatin [periplasm]. 5-hydroxy-fluvastatin diffusion extracellular to periplasm, no gene assigned.
- 5-Hydroxy-Sulfapyridine-O-Glucuronide [extracellular space] ⇌ 5-Hydroxy-Sulfapyridine-O-Glucuronide [periplasm]. 5-Hydroxy-Sulfapyridine-O-Glucuronide diffusion extracellular to periplasm, no gene assigned.
- 5-Hydroxy-Sulfapyridine-O-Glucuronide [periplasm] + proton [periplasm] → 5-Hydroxy-Sulfapyridine-O-Glucuronide [cytosol] + proton [cytosol]. Glucuronate transport in via proton symport 5-Hydroxy-Sulfapyridine-O-Glucuronide, periplasmatic, no gene assigned.
- 5-Hydroxy-Sulfapyridine [cytosol] → 5-Hydroxy-Sulfapyridine [periplasm]. beta-glucuronidase reaction product export 5-Hydroxy-Sulfapyridine, periplasmatic, no gene assigned.
- 5-Hydroxy-Sulfapyridine [extracellular space] ⇌ 5-Hydroxy-Sulfapyridine [periplasm]. 5-Hydroxy-Sulfapyridine diffusion extracellular to periplasm, no gene assigned.
- 6-beta-OH-gliclazide-glucuronide [extracellular space] ⇌ 6-beta-OH-gliclazide-glucuronide [periplasm]. 6-beta-OH-gliclazide-glucuronide diffusion extracellular to periplasm, no gene assigned.
- 6-beta-OH-gliclazide-glucuronide [periplasm] + proton [periplasm] → 6-beta-OH-gliclazide-glucuronide [cytosol] + proton [cytosol]. Glucuronate transport in via proton symport 6-beta-OH-gliclazide-glucuronide, periplasmatic, no gene assigned.
- 6-beta-OH-gliclazide [cytosol] → 6-beta-OH-gliclazide [periplasm]. beta-glucuronidase reaction product export 6-beta-OH-gliclazide, periplasmatic, no gene assigned.
- 6-beta-OH-gliclazide [extracellular space] ⇌ 6-beta-OH-gliclazide [periplasm]. 6-beta-OH-gliclazide diffusion extracellular to periplasm, no gene assigned.
- 6-hydroxy-fluvastatin-glucuronide [extracellular space] ⇌ 6-hydroxy-fluvastatin-glucuronide [periplasm]. 6-hydroxy-fluvastatin-glucuronide diffusion extracellular to periplasm, no gene assigned.
- 6-hydroxy-fluvastatin-glucuronide [periplasm] + proton [periplasm] → 6-hydroxy-fluvastatin-glucuronide [cytosol] + proton [cytosol]. Glucuronate transport in via proton symport 6-hydroxy-fluvastatin-glucuronide, periplasmatic, no gene assigned.
- 6-hydroxy-fluvastatin [cytosol] → 6-hydroxy-fluvastatin [periplasm]. beta-glucuronidase reaction product export 6-hydroxy-fluvastatin, periplasmatic, no gene assigned.
- 6-hydroxy-fluvastatin [extracellular space] ⇌ 6-hydroxy-fluvastatin [periplasm]. 6-hydroxy-fluvastatin diffusion extracellular to periplasm, no gene assigned.
- 7-beta-OH-gliclazide-glucuronide [extracellular space] ⇌ 7-beta-OH-gliclazide-glucuronide [periplasm]. 7-beta-OH-gliclazide-glucuronide diffusion extracellular to periplasm, no gene assigned.
- 7-beta-OH-gliclazide-glucuronide [periplasm] + proton [periplasm] → 7-beta-OH-gliclazide-glucuronide [cytosol] + proton [cytosol]. Glucuronate transport in via proton symport (in),7-beta-OH-gliclazide-glucuronide, periplasmatic, no gene assigned.
- 7-beta-OH-gliclazide [cytosol] → 7-beta-OH-gliclazide [periplasm]. beta-glucuronidase reaction product export,7-beta-OH-gliclazide, periplasmatic, no gene assigned.
- 7-beta-OH-gliclazide [extracellular space] ⇌ 7-beta-OH-gliclazide [periplasm]. 7-beta-OH-gliclazide diffusion extracellular to periplasm, no gene assigned.
- 7-Dehydrochenodeoxycholate [extracellular space] ⇌ 7-Dehydrochenodeoxycholate [periplasm]. 7-Dehydrochenodeoxycholate diffusion extracellular to periplasm, no gene assigned.
- 3alpha,12alpha-Dihydroxy-7-oxo-5beta-cholanate [extracellular space] ⇌ 3alpha,12alpha-Dihydroxy-7-oxo-5beta-cholanate [periplasm]. 3alpha,12alpha-Dihydroxy-7-oxo-5beta-cholanate diffusion extracellular to periplasm, no gene assigned.
- 3alpha,12alpha-Dihydroxy-7-oxo-5beta-cholanate [periplasm] + proton [periplasm] ⇌ 3alpha,12alpha-Dihydroxy-7-oxo-5beta-cholanate [cytosol] + proton [cytosol]. Bile acid transport, 7-Dehydrocholate, periplasmatic, no gene assigned.
- 7-hydroxy-Efavirenz Glucuronide [extracellular space] ⇌ 7-hydroxy-Efavirenz Glucuronide [periplasm]. 7-hydroxy-Efavirenz Glucuronide diffusion extracellular to periplasm, no gene assigned.
- 7-hydroxy-Efavirenz Glucuronide [periplasm] + proton [periplasm] → 7-hydroxy-Efavirenz Glucuronide [cytosol] + proton [cytosol]. Glucuronate transport in via proton symport 7-hydroxy-Efavirenz Glucuronide, periplasmatic, no gene assigned.
- 7-hydroxy-Efavirenz [cytosol] → 7-hydroxy-Efavirenz [periplasm]. beta-glucuronidase reaction product export 7-hydroxy-Efavirenz, periplasmatic, no gene assigned.
- 7-hydroxy-Efavirenz [extracellular space] ⇌ 7-hydroxy-Efavirenz [periplasm]. 7-hydroxy-Efavirenz diffusion extracellular to periplasm, no gene assigned.
- 8,14-Dihydroxyefavirenz Glucuronide [extracellular space] ⇌ 8,14-Dihydroxyefavirenz Glucuronide [periplasm]. 8,14-Dihydroxyefavirenz Glucuronide diffusion extracellular to periplasm, no gene assigned.
- 8,14-Dihydroxyefavirenz Glucuronide [periplasm] + proton [periplasm] → 8,14-Dihydroxyefavirenz Glucuronide [cytosol] + proton [cytosol]. Glucuronate transport in via proton symport 8 14-Dihydroxyefavirenz Glucuronide, periplasmatic, no gene assigned.
- 8,14-Dihydroxyefavirenz [cytosol] → 8,14-Dihydroxyefavirenz [periplasm]. beta-glucuronidase reaction product export 8 14-Dihydroxyefavirenz, periplasmatic, no gene assigned.
- 8,14-Dihydroxyefavirenz [extracellular space] ⇌ 8,14-Dihydroxyefavirenz [periplasm]. 8,14-Dihydroxyefavirenz diffusion extracellular to periplasm, no gene assigned.
- 8-hydroxy-Efavirenz Glucuronide [extracellular space] ⇌ 8-hydroxy-Efavirenz Glucuronide [periplasm]. 8-hydroxy-Efavirenz Glucuronide diffusion extracellular to periplasm, no gene assigned.
- 8-hydroxy-Efavirenz Glucuronide [periplasm] + proton [periplasm] → 8-hydroxy-Efavirenz Glucuronide [cytosol] + proton [cytosol]. Glucuronate transport in via proton symport 8-hydroxy-Efavirenz Glucuronide, periplasmatic, no gene assigned.
- 8-hydroxy-Efavirenz [cytosol] → 8-hydroxy-Efavirenz [periplasm]. beta-glucuronidase reaction product export 8-hydroxy-Efavirenz, periplasmatic, no gene assigned.
- 8-hydroxy-Efavirenz [extracellular space] ⇌ 8-hydroxy-Efavirenz [periplasm]. 8-hydroxy-Efavirenz diffusion extracellular to periplasm, no gene assigned.
- N-Acetyl-5-Aminosalicylic Acid [cytosol] ⇌ N-Acetyl-5-Aminosalicylic Acid [periplasm]. N-Acetyl-5-Aminosalicylic Acid permease, periplasmatic, no gene assigned.
- N-Acetyl-5-Aminosalicylic Acid [extracellular space] ⇌ N-Acetyl-5-Aminosalicylic Acid [periplasm]. N-Acetyl-5-Aminosalicylic Acid diffusion extracellular to periplasm, no gene assigned.
- Acetoacetate [extracellular space] ⇌ Acetoacetate [periplasm]. acetoacetate diffusion extracellular to periplasm, no gene assigned.
- Acetoacetate [periplasm] + proton [periplasm] ⇌ Acetoacetate [cytosol] + proton [cytosol]. Acetoacetate Transport via Proton Symport, periplasmatic, no gene assigned.
- Acetaldehyde [extracellular space] ⇌ Acetaldehyde [periplasm]. acetaldehyde diffusion extracellular to periplasm, no gene assigned.
- Acetaldehyde [periplasm] ⇌ Acetaldehyde [cytosol]. Acetaldehyde Reversible Transport, periplasmatic, no gene assigned.
- N-acetyl-D-glucosamine [extracellular space] ⇌ N-acetyl-D-glucosamine [periplasm]. N-acetyl-D-glucosamine diffusion extracellular to periplasm, no gene assigned.
- N-acetyl-D-glucosamine [periplasm] + Phosphoenolpyruvate [cytosol] → N-acetyl-D-glucosamine 6-phosphate(2-) [cytosol] + Pyruvate [cytosol]. N-Acetyl-D-glucosamine transport via PEP:Pyr PTS, periplasmatic, no gene assigned.
- N-Acetylisoniazid [cytosol] ⇌ N-Acetylisoniazid [periplasm]. N-Acetylisoniazid permease, periplasmatic, no gene assigned.
- N-Acetylisoniazid [extracellular space] ⇌ N-Acetylisoniazid [periplasm]. N-Acetylisoniazid diffusion extracellular to periplasm, no gene assigned.
- Acetaminophen glucuronide [extracellular space] ⇌ Acetaminophen glucuronide [periplasm]. Acetaminophen glucuronide diffusion extracellular to periplasm, no gene assigned.
- Acetaminophen glucuronide [periplasm] + proton [periplasm] → Acetaminophen glucuronide [cytosol] + proton [cytosol]. Glucuronate transport in via proton symport Acetaminophen glucuronide, periplasmatic, no gene assigned.
- Acetaminophen Glucuronide [extracellular space] ⇌ Acetaminophen Glucuronide [periplasm]. Acetaminophen Glucuronide diffusion extracellular to periplasm, no gene assigned.
- Acetaminophen Glucuronide [periplasm] + proton [periplasm] → Acetaminophen Glucuronide [cytosol] + proton [cytosol]. Glucuronate transport in via proton symport Acetaminophen Glucuronide, periplasmatic, no gene assigned.
- acetaminophen/ paracetamol [cytosol] → acetaminophen/ paracetamol [periplasm]. beta-glucuronidase reaction product export Acetaminophen, periplasmatic, no gene assigned.
- acetaminophen/ paracetamol [extracellular space] ⇌ acetaminophen/ paracetamol [periplasm]. acetaminophen/ paracetamol diffusion extracellular to periplasm, no gene assigned.
- Acetyl 4-Aminobenzoylglycine Glucuronide [extracellular space] ⇌ Acetyl 4-Aminobenzoylglycine Glucuronide [periplasm]. Acetyl 4-Aminobenzoylglycine Glucuronide diffusion extracellular to periplasm, no gene assigned.
- Acetyl 4-Aminobenzoylglycine Glucuronide [periplasm] + proton [periplasm] → Acetyl 4-Aminobenzoylglycine Glucuronide [cytosol] + proton [cytosol]. Glucuronate transport in via proton symport Acetyl 4-Aminobenzoylglycine Glucuronide, periplasmatic, no gene assigned.
- Acetyl 4-Aminobenzoylglycine [cytosol] → Acetyl 4-Aminobenzoylglycine [periplasm]. beta-glucuronidase reaction product export Acetyl 4-Aminobenzoylglycine, periplasmatic, no gene assigned.
- Acetyl 4-Aminobenzoylglycine [extracellular space] ⇌ Acetyl 4-Aminobenzoylglycine [periplasm]. Acetyl 4-Aminobenzoylglycine diffusion extracellular to periplasm, no gene assigned.
- Acetate [extracellular space] ⇌ Acetate [periplasm]. acetate diffusion extracellular to periplasm, no gene assigned.
- Acetate [periplasm] ⇌ Acetate [cytosol]. acetate transporter, periplasmatic, no gene assigned.
- Adenosine [extracellular space] ⇌ Adenosine [periplasm]. Adenosine diffusion extracellular to periplasm, no gene assigned.
- Adenosine [periplasm] + proton [periplasm] ⇌ Adenosine [cytosol] + proton [cytosol]. Adenosine Transport Cnt3, periplasmatic, no gene assigned.
- Adenosylcobalamin [extracellular space] ⇌ Adenosylcobalamin [periplasm]. Adenosylcobalamin diffusion extracellular to periplasm, no gene assigned.
- Adenosylcobalamin [periplasm] + ATP [cytosol] + Water [cytosol] → Adenosylcobalamin [cytosol] + ADP [cytosol] + proton [cytosol] + hydrogenphosphate [cytosol]. Adenosylcobalamin transport via ABC system, periplasmatic, no gene assigned.
- Adenosylcobalamin [cytosol] → Adenosylcobalamin [periplasm]. Release of B12 by SIMPle Diffusion, periplasmatic, no gene assigned.
- 2-Oxoglutarate [extracellular space] ⇌ 2-Oxoglutarate [periplasm]. 2-Oxoglutarate diffusion extracellular to periplasm, no gene assigned.
- 2-Oxoglutarate [periplasm] + proton [periplasm] ⇌ 2-Oxoglutarate [cytosol] + proton [cytosol]. 2-oxoglutarate reversible transport via symport, periplasmatic, no gene assigned.
- L-alanyl-L-aspartate [extracellular space] ⇌ L-alanyl-L-aspartate [periplasm]. L-alanyl-L-aspartate diffusion extracellular to periplasm, no gene assigned.